Path2Models BMID000000142715: D-Glutamine and D-glutamate metabolism
Organism: Desulfitobacterium dehalogenans (strain ATCC 51507 / DSM 9161 / JW/IU-DC1)
6 reactions and 11 genes.
The model assigns no subsystems; reactions are grouped by the KEGG pathway of their KEGG reaction, so a group may be only a fragment of its pathway. Arrows are two-way because the pipeline did not curate directions.

1. UDP-N-acetylmuramoyl-L-alanine:D-glutamate ligase(ADP-forming) (MNXR5205_i), EC 6.3.2.9
   H(+) + ADP + phosphate + UDP-N-acetylmuramoyl-L-alanyl-D-glutamate(4-) ⇌ UDP-N-acetylmuramoyl-L-alaninate(3-) + ATP + D-glutamate  (intracellular)
   Genes: Desde_3452

2. glutamate racemase (MNXR31606_i), EC 5.1.1.3
   L-glutamate ⇌ D-glutamate  (intracellular)
   Genes: Desde_3783

3. UDP-N-acetylmuramate:L-alanine ligase (ADP-forming) (MNXR55986_i), EC 6.3.2.8
   H(+) + UDP-N-acetylmuramoyl-L-alaninate(3-) + ADP + phosphate ⇌ ATP + L-alanine zwitterion + UDP-N-acetyl-alpha-D-muramate  (intracellular)
   Genes: Desde_0668

4. L-Glutamine amidohydrolase (MNXR32746_i), EC 1.4.1.13, 1.4.7.1, 3.5.1.2, 3.5.1.38, 4.3.3.6, 6.3.5.4, 6.3.5.5
   H2O + L-glutamine zwitterion ⇌ NH4(+) + L-glutamate  (intracellular)
   Genes: Desde_0796 or Desde_0913 or Desde_1261

5. L-Glutamate:NADP+ oxidoreductase (deaminating) (MNXR33333_i), EC 1.4.1.13, 1.4.1.2, 1.4.1.3, 1.4.1.4
   H2O + NADP(+) + L-glutamate ⇌ H(+) + NH4(+) + 2-oxoglutarate + NADPH  (intracellular)
   Genes: Desde_4166 or Desde_0816 or Desde_1844 or Desde_2939 or Desde_3920

6. L-glutamate:NAD+ oxidoreductase (deaminating) (MNXR32818_i), EC 1.4.1.2, 1.4.1.3, 1.4.1.4
   H2O + NAD(+) + L-glutamate ⇌ H(+) + NADH(2-) + NH4(+) + 2-oxoglutarate  (intracellular)
   Genes: Desde_4166 or Desde_0816 or Desde_1844 or Desde_2939 or Desde_3920

Genes: Desde_4166, Desde_0816, Desde_1844, Desde_2939, Desde_3920, Desde_0668, Desde_3452, Desde_3783, Desde_0796, Desde_0913, Desde_1261